Afipia (asaldivar93/cobra): Reactions with no subsystem (part 2 of 7)
Organism: an organism or community that the file does not name
1244 reactions and 2812 genes.

162. _231179_RXN_Afia
   Cis-hexadec-9-enoyl-[acyl-carrier protein] (n-C16:1) + Malonyl-[acyl-carrier protein] + PROTON cy <-> 3-oxo-cis-vaccenoyl-ACPs + CO2 + Acyl carrier protein  (cytosol)
   Genes: EG12606

163. _RXN_9556_Afia
   3-oxo-cis-vaccenoyl-ACPs + Nicotinamide adenine dinucleotide phosphate - reduced + PROTON cy <-> (R)-3-hydroxy-cis-vacc-11-enoyl-[acyl-carrier protein] + Nicotinamide adenine dinucleotide phosphate  (cytosol)
   Genes: EG11318

164. _RXN_9557_Afia
   (R)-3-hydroxy-cis-vacc-11-enoyl-[acyl-carrier protein] <-> a ( 2-trans-11-cis)-octadeca-2,11-dienoyl-[acyl-carrier protein] + H2O  (cytosol)
   Genes: EG11284

165. _RXN_9548_Afia
   Octadecanoyl-ACP (n-C18:0ACP) + H2O <-> Octadecanoate (n-C18:0) + Acyl carrier protein + PROTON cy  (cytosol)

166. _RXN_9632_Afia
   Palmitoyl-ACP (n-C16:0ACP) + Malonyl-[acyl-carrier protein] + PROTON cy <-> 3-Ketostearoyl-[acp] + CO2 + Acyl carrier protein  (cytosol)
   Genes: G-10790 or G185E-6762

167. _RXN_9633_Afia
   3-Ketostearoyl-[acp] + Nicotinamide adenine dinucleotide phosphate - reduced + PROTON cy <-> (R)-3-Hydroxyoctadecanoyl-[acyl-carrier protein] + Nicotinamide adenine dinucleotide phosphate  (cytosol)
   Genes: AT1G24360 or G185E-6762

168. _RXN_9634_Afia
   (R)-3-Hydroxyoctadecanoyl-[acyl-carrier protein] <-> Trans-octadec-2-enoyl-[acyl-carrier protein] + H2O  (cytosol)
   Genes: G185E-6762

169. _RXN_9635_Afia
   Trans-octadec-2-enoyl-[acyl-carrier protein] + Nicotinamide adenine dinucleotide - reduced + PROTON cy <-> Octadecanoyl-ACP (n-C18:0ACP) + Nicotinamide adenine dinucleotide  (cytosol)
   Genes: G-10792 or G185E-6762

170. _RXN1G_368_Afia
   Octadecanoyl-ACP (n-C18:0ACP) + Malonyl-CoA + PROTON cy <-> 3-oxo-arachidoyl-ACPs + CO2 + Coenzyme A  (cytosol)
   Genes: G185E-6762

171. _RXN1G_349_Afia
   3-oxo-arachidoyl-ACPs + Nicotinamide adenine dinucleotide phosphate - reduced + PROTON cy <-> R-3-hydroxyarachidoyl-ACPs + Nicotinamide adenine dinucleotide phosphate  (cytosol)
   Genes: G185E-6762

172. _RXN1G_320_Afia
   R-3-hydroxyarachidoyl-ACPs <-> a trans-eicos-2-enoyl-[acp] + H2O  (cytosol)
   Genes: G185E-6762

173. _RXN1G_395_Afia
   a trans-eicos-2-enoyl-[acp] + Nicotinamide adenine dinucleotide - reduced + PROTON cy <-> Arachidoyl-ACPs + Nicotinamide adenine dinucleotide  (cytosol)
   Genes: G185E-6762

174. _RXN1G_445_Afia
   Arachidoyl-ACPs + Malonyl-CoA + PROTON cy <-> 3-oxo-behenoyl-ACPs + CO2 + Coenzyme A  (cytosol)
   Genes: G185E-6762

175. _RXN1G_469_Afia
   3-oxo-behenoyl-ACPs + Nicotinamide adenine dinucleotide phosphate - reduced + PROTON cy <-> R-3-hydroxybehenoyl-ACPs + Nicotinamide adenine dinucleotide phosphate  (cytosol)
   Genes: G185E-6762

176. _RXN1G_363_Afia
   R-3-hydroxybehenoyl-ACPs <-> a trans-docos-2-enoyl-[acp] + H2O  (cytosol)
   Genes: G185E-4778 or G185E-4777 or G185E-6762

177. _RXN1G_30_Afia
   a trans-docos-2-enoyl-[acp] <-> a cis-docos-3-enoyl-[acp]  (cytosol)
   Genes: G185E-5309 or G185E-5308

178. _RXN1G_26_Afia
   a cis-docos-3-enoyl-[acp] + Malonyl-[acyl-carrier protein] + PROTON cy <-> a cis-delta5-3-oxo-C24:1-[acp] + Acyl carrier protein + CO2  (cytosol)
   Genes: G185E-6461

179. _RXN_9550_Afia
   Cis-hexadec-9-enoyl-[acyl-carrier protein] (n-C16:1) + H2O <-> 16:1 + Acyl carrier protein + PROTON cy  (cytosol)
   Genes: AT1G08510 or EG11542

180. _RXN_10654_Afia
   Cis-dodec-5-enoyl-[acyl-carrier protein] (n-C12:1) + Malonyl-[acyl-carrier protein] + PROTON cy <-> 3-oxo-cis-D7-tetradecenoyl-ACPs + Acyl carrier protein + CO2  (cytosol)
   Genes: EG10274

181. _RXN_10655_Afia
   3-oxo-cis-D7-tetradecenoyl-ACPs + Nicotinamide adenine dinucleotide phosphate - reduced + PROTON cy <-> 3-hydroxy-cis-D7-tetraecenoyl-ACPs + Nicotinamide adenine dinucleotide phosphate  (cytosol)
   Genes: EG11318

182. _RXN_10656_Afia
   3-hydroxy-cis-D7-tetraecenoyl-ACPs <-> a (2E,7Z)-tetradeca-2,7-dienoyl-[acp] + H2O  (cytosol)
   Genes: EG11284

183. _RXN_10657_Afia
   a (2E,7Z)-tetradeca-2,7-dienoyl-[acp] + Nicotinamide adenine dinucleotide - reduced + PROTON cy <-> Cis-Delta7-tetradecenoyl-ACPs + Nicotinamide adenine dinucleotide  (cytosol)
   Genes: EG11528

184. _RXN_10658_Afia
   Cis-Delta7-tetradecenoyl-ACPs + Malonyl-[acyl-carrier protein] + PROTON cy <-> 3-oxo-cis-D9-hexadecenoyl-ACPs + Acyl carrier protein + CO2  (cytosol)
   Genes: EG10274

185. _RXN_10659_Afia
   3-oxo-cis-D9-hexadecenoyl-ACPs + Nicotinamide adenine dinucleotide phosphate - reduced + PROTON cy <-> 3-hydroxy-cis-D9-hexaecenoyl-ACPs + Nicotinamide adenine dinucleotide phosphate  (cytosol)
   Genes: EG11318

186. _RXN_10660_Afia
   3-hydroxy-cis-D9-hexaecenoyl-ACPs <-> Trans-3-cis-9-palmitoleoyl-[acyl-carrier protein] + H2O  (cytosol)
   Genes: EG11284

187. _RXN_10661_Afia
   Trans-3-cis-9-palmitoleoyl-[acyl-carrier protein] + Nicotinamide adenine dinucleotide - reduced + PROTON cy <-> Cis-hexadec-9-enoyl-[acyl-carrier protein] (n-C16:1) + Nicotinamide adenine dinucleotide  (cytosol)
   Genes: EG11528

188. _RXN_11484_Afia
   Pimeloyl-[acyl-carrier protein] + L-Alanine + PROTON cy <-> 8-Amino-7-oxononanoate + CO2 + Acyl carrier protein  (cytosol)
   Genes: G-318 or EG10121

189. _DAPASYN_RXN_Afia
   (S)-S-adenosyl-L-methionine + 8-Amino-7-oxononanoate -> S-Adenosyl-4-methylthio-2-oxobutanoate + (7R,8S)-7,8-diaminononanoic acid  (cytosol)
   Genes: G-12146 or EG10117

190. _DETHIOBIOTIN_SYN_RXN_Afia
   (7R,8S)-7,8-diaminononanoic acid + CO2 + ATP <-> (+)-dethiobiotin + Phosphate + ADP + 3 PROTON cy  (cytosol)
   Genes: EG10120 or G-300

191. _RXN_17472_Afia
   (S)-S-adenosyl-L-methionine + S-sulfanyl-[sulfur acceptor] + (+)-dethiobiotin + 2 Reduced ferredoxin + PROTON cy -> Unsulfurated-Sulfur-Acceptors + 6-[(4R,5R)-2-oxo-5-(sulfanylmethyl)imidazolidin-4-yl]hexanoic acid + 5'-Deoxyadenosine + L-Methionine + 2 Oxidized ferredoxin  (cytosol)
   Genes: G-80657 or G-301 or AT2G43360 or EG10118

192. _PYRIMSYN1_RXN_Afia
   (S)-S-adenosyl-L-methionine + 5-Aminoimidazole ribonucleotide <-> 4-Amino-2-methyl-5-phosphomethylpyrimidine + 5'-Deoxyadenosine + L-Methionine + Formate + Carbon monoxide + 3 PROTON cy  (cytosol)
   Genes: AT2G29630 or G-11356 or BSU08790 or EG11585

193. _PYRIMSYN3_RXN_Afia
   4-Amino-2-methyl-5-phosphomethylpyrimidine + ATP <-> 2-Methyl-4-amino-5-hydroxymethylpyrimidine diphosphate + ADP  (cytosol)
   Genes: AT1G22940 or BSU11710 or G3O-33466 or G3O-34143 or G7135

194. _RXN_12611_Afia
   (2R,5Z)-4-methyl-5-[2-(phosphonatooxy)ethylidene]-2,5-dihydro-1,3-thiazole-2-carboxylate + 2-Methyl-4-amino-5-hydroxymethylpyrimidine diphosphate + 2 PROTON cy <-> Thiamin monophosphate + CO2 + Diphosphate  (cytosol)
   Genes: EG11586

195. _THI_P_KIN_RXN_Afia
   Thiamin monophosphate + ATP -> Thiamine diphosphate + ADP  (cytosol)
   Genes: BSU05900 or G6234

196. _RXN_15732_Afia
   2 Fe4S4(+) + 6-hydroxymethyl dihydropterin + A(H2) + 2 1-{4-[(6S,6aR,7R)-3-amino-6,7-dimethyl-1-oxo-1,2,5,6,6a,7-hexahydroimidazo[1,5-f]pteridin-8(9H)-yl]phenyl}-1-deoxy-5-O-(5-O-{[(1S)-1,3-dicarboxypropoxy](hydroxy)phosphoryl}-alpha-D-ribofuranosyl)-D-ribitol + 2 (S)-S-adenosyl-L-methionine <-> 2 Fe4S4(2+) + A + 2 5'-Deoxyadenosine + 2 7,8-dihydromethanopterin + 2 2-amino-6-[1-hydroxyethyl]-7-methyl-7,8-dihydropterin + 2 L-Methionine  (cytosol)
   Genes: G-34504

197. _R221_RXN_Afia
   1-Octanol + A <-> Octanal + A(H2)  (cytosol)
   Genes: G-111

198. _R222_RXN_Afia
   Octanal + Nicotinamide adenine dinucleotide + H2O -> Octanoate (n-C8:0) + Nicotinamide adenine dinucleotide - reduced + 2 PROTON cy  (cytosol)
   Genes: HS01061 or HS06992 or G-112

199. _R223_RXN_Afia
   Octanoate (n-C8:0) + ATP + Coenzyme A <-> Octanoyl-CoA (n-C8:0CoA) + AMP + Diphosphate  (cytosol)
   Genes: G-113 or G-14690 or YER015W

200. _RXN_13613_Afia
   Octanoyl-CoA (n-C8:0CoA) + Malonyl-[acyl-carrier protein] + PROTON cy -> 3-Oxodecanoyl-[acyl-carrier protein] + CO2 + Coenzyme A  (cytosol)
   Genes: G-15305

201. _RXN_9527_Afia
   Octanoyl-ACP (n-C8:0ACP) + Malonyl-[acyl-carrier protein] + PROTON cy <-> 3-Oxodecanoyl-[acyl-carrier protein] + CO2 + Acyl carrier protein  (cytosol)
   Genes: AT5G46290 or G185E-6762 or EG10274

202. _RXN_9528_Afia
   3-Oxodecanoyl-[acyl-carrier protein] + Nicotinamide adenine dinucleotide phosphate - reduced + PROTON cy <-> (R)-3-Hydroxydecanoyl-[acyl-carrier protein] + Nicotinamide adenine dinucleotide phosphate  (cytosol)
   Genes: AT1G24360 or G185E-6762 or HS03575 or HS07256

203. _RXN_9655_Afia
   (R)-3-Hydroxydecanoyl-[acyl-carrier protein] <-> Trans-Dec-2-enoyl-[acyl-carrier protein] + H2O  (cytosol)
   Genes: G185E-6762 or G-44021 or G66-33210 or EG11284 or EG10273

204. _53314_RXN_Afia
   Trans-Dec-2-enoyl-[acyl-carrier protein] <-> Cis-delta-3-decenoyl-ACPs  (cytosol)
   Genes: G-44020 or G-44021 or HP0773 or EG10273

205. _RXN0_2141_Afia
   Cis-delta-3-decenoyl-ACPs + Malonyl-[acyl-carrier protein] + PROTON cy <-> a (5Z)-3-oxo-dodec-5-enoyl-[acp] + Acyl carrier protein + CO2  (cytosol)
   Genes: G-44022 or HP0558 or EG10274

206. _RXN_11474_Afia
   Malonyl-[acp] methyl ester + Malonyl-[acyl-carrier protein] + PROTON cy <-> 3-Ketoglutaryl-[acp] methyl ester + CO2 + Acyl carrier protein  (cytosol)

207. _RXN_11476_Afia
   3-Ketoglutaryl-[acp] methyl ester + Nicotinamide adenine dinucleotide phosphate - reduced + PROTON cy <-> 3-Hydroxyglutaryl-[acyl-carrier protein] methyl ester + Nicotinamide adenine dinucleotide phosphate  (cytosol)
   Genes: EG11318

208. _RXN_11477_Afia
   3-Hydroxyglutaryl-[acyl-carrier protein] methyl ester <-> Enoylglutaryl-[acyl-carrier protein] methyl ester + H2O  (cytosol)
   Genes: EG11284

209. _RXN_11478_Afia
   Enoylglutaryl-[acyl-carrier protein] methyl ester + Nicotinamide adenine dinucleotide - reduced + PROTON cy <-> Glutaryl-[acyl-carrier protein] methyl ester + Nicotinamide adenine dinucleotide  (cytosol)
   Genes: EG11528

210. _RXN_11479_Afia
   Glutaryl-[acyl-carrier protein] methyl ester + Malonyl-[acyl-carrier protein] + PROTON cy <-> 3-Ketopimeloyl-[acp] methyl ester + CO2 + Acyl carrier protein  (cytosol)
   Genes: EG10274

211. _RXN_11480_Afia
   3-Ketopimeloyl-[acp] methyl ester + Nicotinamide adenine dinucleotide phosphate - reduced + PROTON cy <-> 3-Hydroxypimeloyl-[acyl-carrier protein] methyl ester + Nicotinamide adenine dinucleotide phosphate  (cytosol)
   Genes: EG11318

212. _RXN_11481_Afia
   3-Hydroxypimeloyl-[acyl-carrier protein] methyl ester <-> Enoylpimeloyl-[acyl-carrier protein] methyl ester + H2O  (cytosol)
   Genes: EG11284

213. _RXN_11482_Afia
   Enoylpimeloyl-[acyl-carrier protein] methyl ester + Nicotinamide adenine dinucleotide - reduced + PROTON cy <-> Pimeloyl-[acyl-carrier protein] methyl ester + Nicotinamide adenine dinucleotide  (cytosol)
   Genes: EG11528

214. _RXN_11483_Afia
   Pimeloyl-[acyl-carrier protein] methyl ester + H2O <-> Pimeloyl-[acyl-carrier protein] + Methanol + PROTON cy  (cytosol)
   Genes: G-58840 or G-15494 or G-15495 or G-17965 or HP0287 or EG10122

215. _METHYLGALLATE_RXN_Afia
   3,4-dihydroxy-5-methoxybenzoate + O2 <-> PROTON cy + 2-Pyrone-4,6-dicarboxylate + Methanol  (cytosol)
   Genes: G-2262 or G-2261 or G-11550 or G-11551 or G-11552

216. _RXN_2462_Afia
   2-Pyrone-4,6-dicarboxylate + H2O -> (1E)-4-oxobut-1-ene-1,2,4-tricarboxylic acid + PROTON cy  (cytosol)
   Genes: G-11547 or G-2543 or G-2546

217. _RXN_9983_Afia
   (1E)-4-oxobut-1-ene-1,2,4-tricarboxylic acid <-> (1E,3E)-4-hydroxybuta-1,3-diene-1,2,4-tricarboxylic acid  (cytosol)
   Genes: G1G01-2697

218. _RXN_2463_Afia
   (1E,3E)-4-hydroxybuta-1,3-diene-1,2,4-tricarboxylic acid + H2O <-> 2-Hydroxy-4-oxobutane-1,2,4-tricarboxylate  (cytosol)
   Genes: G-11553 or G-2547 or G-2283 or G1G01-2699

219. _RXN_2464_Afia
   2-Hydroxy-4-oxobutane-1,2,4-tricarboxylate -> Pyruvate + Oxaloacetate  (cytosol)
   Genes: G-2548 or G-2549 or G-12460 or G-2284 or G1G01-2698

220. _PEPCARBOXYKIN_RXN_Afia
   Oxaloacetate + ATP -> CO2 + Phosphoenolpyruvate + ADP  (cytosol)
   Genes: AT4G37870 or G-15381 or EG10688

221. _PEPCARBOX_RXN_Afia
   Phosphoenolpyruvate + Bicarbonate -> Phosphate + Oxaloacetate  (cytosol)
   Genes: G-41 or G-2883 or G-11098 or AT3G14940 or EG10756

222. _OXALODECARB_RXN_Afia
   Oxaloacetate + PROTON cy -> Pyruvate + CO2  (cytosol)
   Genes: G-2549 or G-2548 or EG10256

223. _KDGALDOL_RXN_Afia
   5 Dehydro 4 deoxy D glucarate <-> Pyruvate + 2 Hydroxy 3 oxopropanoate  (cytosol)
   Genes: EG10016

224. _PEPSYNTH_RXN_Afia
   H2O + Pyruvate + ATP <-> 2 PROTON cy + Phosphate + Phosphoenolpyruvate + AMP  (cytosol)
   Genes: G-58335 or EG10759

225. _KDO_8PSYNTH_RXN_Afia
   5-O-phosphonato-D-arabinofuranose + H2O + Phosphoenolpyruvate -> 3-deoxy-8-O-phosphono-alpha-D-manno-oct-2-ulopyranosonic acid + Phosphate  (cytosol)
   Genes: AT1G79500 or EG10518

226. _KDO_8PPHOSPHAT_RXN_Afia
   3-deoxy-8-O-phosphono-alpha-D-manno-oct-2-ulopyranosonic acid + H2O -> 3-Deoxy-D-manno-2-octulosonate + Phosphate  (cytosol)
   Genes: GCQ7-3299

227. _CPM_KDOSYNTH_RXN_Afia
   3-Deoxy-D-manno-2-octulosonate + CTP <-> CMP-3-deoxy-alpha-D-manno-octulosonic acid + Diphosphate  (cytosol)
   Genes: G-9254 or EG10519

228. _KDOTRANS2_RXN_Afia
   CMP-3-deoxy-alpha-D-manno-octulosonic acid + KDO-lipid IV(A) <-> KDO(2)-lipid IV(A) + CMP + PROTON cy  (cytosol)
   Genes: G-11884 or G-11886 or EG10520

229. _3_OXOACYL_ACP_REDUCT_RXN_Afia
   3-oxoacyl-[acyl-carrier-protein] + Nicotinamide adenine dinucleotide phosphate - reduced + PROTON cy <-> (3R)-3-Hydroxyacyl-[acyl-carrier protein] + Nicotinamide adenine dinucleotide phosphate  (cytosol)
   Genes: AT1G24360 or G-12256 or YKL055C or EG11318

230. _3_HYDROXYDECANOYL_ACP_DEHYDR_RXN_Afia
   (3R)-3-Hydroxyacyl-[acyl-carrier protein] <-> trans-2,3-Dehydroacyl-[acyl-carrier protein] + H2O  (cytosol)
   Genes: G66-33210 or G3O-31118 or EG11284 or EG10273

231. _ENOYL_ACP_REDUCT_NADH_RXN_Afia
   trans-2,3-Dehydroacyl-[acyl-carrier protein] + Nicotinamide adenine dinucleotide - reduced + PROTON cy <-> Saturated-Fatty-Acyl-ACPs + Nicotinamide adenine dinucleotide  (cytosol)
   Genes: G-10792 or G-15302 or G-15301 or EG11528

232. _ENOYL_ACP_REDUCT_NADPH_RXN_Afia
   Nicotinamide adenine dinucleotide phosphate - reduced + trans-2,3-Dehydroacyl-[acyl-carrier protein] + PROTON cy <-> Saturated-Fatty-Acyl-ACPs + Nicotinamide adenine dinucleotide phosphate  (cytosol)
   Genes: BSU08650 or G3O-29006 or EG11528

233. _FHLMULTI_RXN_Afia
   PROTON cy + Formate -> CO2 + H2  (cytosol)
   Genes: EG10285 or EG10478 or EG10475 or EG10480 or EG10479 or EG10476 or EG10477 Closed in the default model.

234. _TSA_REDUCT_RXN_Afia
   2 Hydroxy 3 oxopropanoate + Nicotinamide adenine dinucleotide - reduced + PROTON cy <-> (R)-Glycerate + Nicotinamide adenine dinucleotide  (cytosol)
   Genes: EG11176

235. _GKI_RXN_Afia
   (R)-Glycerate + ATP -> PROTON cy + D-Glycerate 2-phosphate + ADP  (cytosol)
   Genes: G-80400 or G-3281 or G-11773 or G6283 or EG11175

236. _ALTRO_OXIDOREDUCT_RXN_Afia
   PROTON cy + Nicotinamide adenine dinucleotide - reduced + D-Tagaturonate <-> Nicotinamide adenine dinucleotide + D-Altronate  (cytosol)
   Genes: EG11065

237. _ALTRODEHYDRAT_RXN_Afia
   D-Altronate -> H2O + 2-Dehydro-3-deoxy-D-gluconate  (cytosol)
   Genes: EG12734

238. _DEOXYGLUCONOKIN_RXN_Afia
   2-Dehydro-3-deoxy-D-gluconate + ATP -> PROTON cy + 2-Dehydro-3-deoxy-D-gluconate 6-phosphate + ADP  (cytosol)
   Genes: G-3767 or G-12013 or G-15926 or G-15949 or G-44177 or EG12253

239. _KDPGALDOL_RXN_Afia
   2-Dehydro-3-deoxy-D-gluconate 6-phosphate -> Glyceraldehyde 3-phosphate + Pyruvate  (cytosol)
   Genes: G-3765 or G-3788 or G-12014 or G-17632 or G-44178 or EG10256

240. _2TRANSKETO_RXN_Afia
   Beta-D-Fructose 6-phosphate + Glyceraldehyde 3-phosphate <-> D-Erythrose 4-phosphate + D-Xylulose 5-phosphate  (cytosol)
   Genes: G-404 or G-165 or EG12100 or EG11427

241. _TRANSALDOL_RXN_Afia
   Sedoheptulose 7-phosphate + Glyceraldehyde 3-phosphate <-> Beta-D-Fructose 6-phosphate + D-Erythrose 4-phosphate  (cytosol)
   Genes: EG11556

242. _ERYTH4PDEHYDROG_RXN_Afia
   D-Erythrose 4-phosphate + Nicotinamide adenine dinucleotide + H2O -> 4-Phospho-D-erythronate + Nicotinamide adenine dinucleotide - reduced + 2 PROTON cy  (cytosol)
   Genes: EG10368

243. _ERYTHRON4PDEHYDROG_RXN_Afia
   4-Phospho-D-erythronate + Nicotinamide adenine dinucleotide <-> PROTON cy + 2-Oxo-3-hydroxy-4-phosphobutanoate + Nicotinamide adenine dinucleotide - reduced  (cytosol)
   Genes: G0-9461

244. _PSERTRANSAMPYR_RXN_Afia
   2-Oxo-3-hydroxy-4-phosphobutanoate + L-Glutamate <-> O-Phospho-4-hydroxy-L-threonine + 2-Oxoglutarate  (cytosol)
   Genes: HS05946 or EG10946

245. _TYROSINE_AMINOTRANSFERASE_RXN_Afia
   L-Tyrosine + 2-Oxoglutarate <-> 3-(4-Hydroxyphenyl)pyruvate + L-Glutamate  (cytosol)
   Genes: HS06761 or G-9315 or G-11537 or YGL202W or G-27194 or YHR137W or G-58769 or G-272 or EG11040 or EG10096

246. _GLUTRACE_RXN_Afia
   L-Glutamate <-> D-Glutamate  (cytosol)
   Genes: G185E-5517 or G-11846 or EG11204

247. _UDP_NACMURALA_GLU_LIG_RXN_Afia
   NTMMCWJNQNKACG-KBKUWGQMSA-K + D-Glutamate + ATP <-> OJZCATPXPWFLHF-HPUCEMLMSA-N + Phosphate + ADP + PROTON cy  (cytosol)
   Genes: G-9476 or G185E-6363 or EG10620

248. _GLUC1PADENYLTRANS_RXN_Afia
   PROTON cy + 1-O-phosphono-alpha-D-glucopyranose + ATP -> ADPglucose + Diphosphate  (cytosol)
   Genes: G-1243 or G-1242 or G-1302 or G-1301 or GIO2-1211 or GIO2-230 or G185E-5383 or G-55148 or EG10379

249. _GLYCOGENSYN_RXN_Afia
   ADPglucose <-> 1,4-alpha-D-glucan + ADP  (cytosol)
   Genes: G-1321 or G-1322 or GIO2-1735 or AT5G24300 or EG10377

250. _GLYCOGEN_BRANCH_RXN_Afia
   1,4-alpha-D-glucan -> Glycogen  (cytosol)
   Genes: EG10378

251. _GLYCOPHOSPHORYL_RXN_Afia
   Glycogen + Phosphate -> CPD0-971 + 1-O-phosphono-alpha-D-glucopyranose  (cytosol)
   Genes: YPR160W or G-14902 or HS02178 or HS02099 or HS00949 or EG10380 Closed in the default model.

252. _RXN0_5146_Afia
   CPD0-971 + H2O -> Maltotetraose + CPD0-1027  (cytosol)
   Genes: EG10381

253. _RXN_21092_Afia
   CPD0-1027 + Phosphate <-> Amylotriose + 1-O-phosphono-alpha-D-glucopyranose  (cytosol)
   Genes: EG10560

254. _PHOSPHOGLUCMUT_RXN_Afia
   1-O-phosphono-alpha-D-glucopyranose <-> D-Glucose 6-phosphate  (cytosol)
   Genes: EG12144 or G185E-7330 or G-43921 or G-12038 or YKL127W or YMR105C or AT5G51820 or HS09924 or HS01335 or G-4642 or G-4541 or G-1241 or G-80688

255. _PGLUCISOM_RXN_Afia
   D-Glucose 6-phosphate <-> Beta-D-Fructose 6-phosphate  (cytosol)
   Genes: G-1641 or AT4G24620 or G-9931 or G-9935 or HS02693 or G-196 or G-14846 or YBR196C or G-9170 or G-12037 or G-3205 or G185E-5101 or G-58750 or EG10702

256. _6PFRUCTPHOS_RXN_Afia
   ATP + Beta-D-Fructose 6-phosphate -> PROTON cy + ADP + 1,6-di-O-phosphono-beta-D-fructofuranose  (cytosol)
   Genes: G-15965 or G-197 or G-9934 or HS06881 or HS07832 or HS00894 or G-17785 or YMR205C or YGR240C or EG10699 or EG10700

257. _F16BDEPHOS_RXN_Afia
   1,6-di-O-phosphono-beta-D-fructofuranose + H2O -> Beta-D-Fructose 6-phosphate + Phosphate  (cytosol)
   Genes: G-405 or G-11888 or AT1G43670 or AT3G54050-WS or HS09189 or HS05462 or EG10727 or EG11239 or EG11245 or EG11517 or EG10283

258. _FRUCTOSE_6_PHOSPHATE_PHOSPHOKETOLASE_RXN_Afia
   Phosphate + Beta-D-Fructose 6-phosphate -> H2O + D-Erythrose 4-phosphate + Acetyl phosphate  (cytosol)
   Genes: G-9716 or G-9717 or G-9941

259. _DAHPSYN_RXN_Afia
   Phosphoenolpyruvate + D-Erythrose 4-phosphate + H2O -> 2-Dehydro-3-deoxy-D-arabino-heptonate 7-phosphate + Phosphate  (cytosol)
   Genes: G-279 or EG10078 or EG10080 or EG10079

260. _3_DEHYDROQUINATE_SYNTHASE_RXN_Afia
   2-Dehydro-3-deoxy-D-arabino-heptonate 7-phosphate -> 3-Dehydroquinate + Phosphate  (cytosol)
   Genes: EG10074 or YDR127W or G-280

261. _3_DEHYDROQUINATE_DEHYDRATASE_RXN_Afia
   3-Dehydroquinate <-> H2O + 3-Dehydroshikimate  (cytosol)
   Genes: G-281 or G-32 or G-11731 or G-11160 or YDR127W or G-11730 or G-11738 or AT3G06350 or EG10076

262. _SHIKIMATE_5_DEHYDROGENASE_RXN_Afia
   PROTON cy + 3-Dehydroshikimate + Nicotinamide adenine dinucleotide phosphate - reduced -> Shikimate + Nicotinamide adenine dinucleotide phosphate  (cytosol)
   Genes: G-282 or YDR127W or AT3G06350 or G-34510 or EG10077

263. _SHIKIMATE_KINASE_RXN_Afia
   Shikimate + ATP -> PROTON cy + Shikimate 5-phosphate + ADP  (cytosol)
   Genes: G-283 or YDR127W or AT2G21940 or AT4G39540 or G-34509 or EG10081 or EG10082

264. _HCAMULTI_RXN_Afia
   Phenylpropanoate + Nicotinamide adenine dinucleotide - reduced + O2 + PROTON cy -> Cis-3-(3-carboxyethyl)-3,5-cyclohexadiene-1,2-diol + Nicotinamide adenine dinucleotide  (cytosol)
   Genes: M009 or M015 or G7336 or G7334

265. _PHENPRODIOLDEHYDROG_RXN_Afia
   Cis-3-(3-carboxyethyl)-3,5-cyclohexadiene-1,2-diol + Nicotinamide adenine dinucleotide -> PROTON cy + 3-(2,3-Dihydroxyphenyl)propanoate + Nicotinamide adenine dinucleotide - reduced  (cytosol)
   Genes: G7335

266. _1131116_RXN_Afia
   3-(2,3-Dihydroxyphenyl)propanoate + O2 -> PROTON cy + (2Z,4E)-2-hydroxy-6-oxonona-2,4-dienedioate  (cytosol)
   Genes: M011

267. _MHPCHYDROL_RXN_Afia
   (2Z,4E)-2-hydroxy-6-oxonona-2,4-dienedioate + H2O -> (2Z)-2-hydroxypenta-2,4-dienoic acid + Succinate + PROTON cy  (cytosol)
   Genes: M012

268. _2_OXOPENT_4_ENOATE_HYDRATASE_RXN_Afia
   (2Z)-2-hydroxypenta-2,4-dienoic acid + H2O -> (4S)-4-hydroxy-2-ketopentanoate  (cytosol)
   Genes: G-2483 or G-519 or G-8867 or G-11247 or G-15004 or M013

269. _MHPHYDROXY_RXN_Afia
   PROTON cy + 3-(3-hydroxy-phenyl)propionate + Nicotinamide adenine dinucleotide - reduced + O2 -> 3-(2,3-Dihydroxyphenyl)propanoate + H2O + Nicotinamide adenine dinucleotide  (cytosol)
   Genes: M010

270. _HISTPRATPHYD_RXN_Afia
   1-(5-Phosphoribosyl)-ATP + H2O <-> 1-(5-Phosphoribosyl)-AMP + Diphosphate + PROTON cy  (cytosol)
   Genes: G-80664 or G-217 or AT1G31860 or EG10451

271. _HISTCYCLOHYD_RXN_Afia
   1-(5-Phosphoribosyl)-AMP + H2O <-> 1-(5-Phosphoribosyl)-5-[(5-phosphoribosylamino)methylideneamino]imidazole-4-carboxamide  (cytosol)
   Genes: G-217 or AT1G31860 or EG10451

272. _PRIBFAICARPISOM_RXN_Afia
   1-(5-Phosphoribosyl)-5-[(5-phosphoribosylamino)methylideneamino]imidazole-4-carboxamide <-> 5-[(5-phospho-1-deoxyribulos-1-ylamino)methylideneamino]-1-(5-phosphoribosyl)imidazole-4-carboxamide  (cytosol)
   Genes: G-218 or AT2G36230 or EG10444

273. _GLUTAMIDOTRANS_RXN_Afia
   5-[(5-phospho-1-deoxyribulos-1-ylamino)methylideneamino]-1-(5-phosphoribosyl)imidazole-4-carboxamide + L-Glutamine -> PROTON cy + L-Glutamate + D-erythro-1-(Imidazol-4-yl)glycerol 3-phosphate + 5-Amino-1-(5-Phospho-D-ribosyl)imidazole-4-carboxamide  (cytosol)
   Genes: EG10450 or EG10448 or AT4G26900 or G-219 or G-220

274. _RXN_10066_Afia
   5-Amino-1-(5-Phospho-D-ribosyl)imidazole-4-carboxamide + Formate + ATP -> 5-Formamido-1-(5-phospho-D-ribosyl)imidazole-4-carboxamide + ADP + Phosphate  (cytosol)
   Genes: G-11182

275. _IMIDPHOSDEHYD_RXN_Afia
   D-erythro-1-(Imidazol-4-yl)glycerol 3-phosphate -> 3-(Imidazol-4-yl)-2-oxopropyl phosphate + H2O  (cytosol)
   Genes: G-211 or AT3G22425 or EG10445

276. _RXN_12234_Afia
   CPD-13162 + L-Glutamate -> CPD-13163 + 2-Oxoglutarate  (cytosol)
   Genes: G-12619

277. _BRANCHED_CHAINAMINOTRANSFERVAL_RXN_Afia
   L-Glutamate + 3-Methyl-2-oxobutanoate <-> L-Valine + 2-Oxoglutarate  (cytosol)
   Genes: G-9096 or YHR208W or G-9241 or EG10497

278. _RXN_10814_Afia
   2-oxo-3-phenylpropanoate + L-Glutamate <-> L-Phenylalanine + 2-Oxoglutarate  (cytosol)
   Genes: G-11507 or G-17922 or G-17921 or YGL202W or G-276 or G-272 or EG11040 or EG10096 or EG10497

279. _ASPAMINOTRANS_RXN_Afia
   Oxaloacetate + L-Glutamate <-> 1-deoxy-1-(N6-lysino)-D-fructose + 2-Oxoglutarate  (cytosol)
   Genes: G-9576 or G-9912 or G-9913 or YLR027C or G-9927 or G-9928 or G-12236 or G-15379 or EG10096

280. _GLUTAMATE_SYNTHASE_FERREDOXIN_RXN_Afia
   2-Oxoglutarate + L-Glutamine + 2 PROTON cy + 2 Reduced ferredoxin -> 2 L-Glutamate + 2 Oxidized ferredoxin  (cytosol)
   Genes: SYNPCC7942_0890 or AT5G04140

281. _L_GLN_FRUCT_6_P_AMINOTRANS_RXN_Afia
   Beta-D-Fructose 6-phosphate + L-Glutamine <-> D-Glucosamine 6-phosphate + L-Glutamate  (cytosol)
   Genes: G-10016 or HS09974 or G-10018 or G-12599 or G-12600 or G-14914 or AT3G24090 or G-58748 or EG10382

282. _54210_RXN_Afia
   D-Glucosamine 6-phosphate <-> D-Glucosamine 1-phosphate  (cytosol)
   Genes: EG11553 or G-58750 or G-12601

283. _RXN_12231_Afia
   PROTON cy + D-Glucosamine 1-phosphate + GTP <-> CPD-13160 + Diphosphate  (cytosol)
   Genes: G-12602

284. _RXN_12232_Afia
   CPD-13160 + Acetyl-CoA <-> PROTON cy + CPD-13161 + Coenzyme A  (cytosol)
   Genes: G-12615

285. _RXN_12233_Afia
   CPD-13161 -> CPD-13162 + H2O  (cytosol)
   Genes: G-12617

286. _HISTOLDEHYD_RXN_Afia
   L-Histidinol + Nicotinamide adenine dinucleotide <-> PROTON cy + (2S)-2-amino-3-(1H-imidazol-4-yl)propanal + Nicotinamide adenine dinucleotide - reduced  (cytosol)
   Genes: EG10447

287. _HISTALDEHYD_RXN_Afia
   (2S)-2-amino-3-(1H-imidazol-4-yl)propanal + Nicotinamide adenine dinucleotide + H2O -> 2 PROTON cy + L-Histidine + Nicotinamide adenine dinucleotide - reduced  (cytosol)
   Genes: EG10447

288. _HISTIDINE_AMMONIA_LYASE_RXN_Afia
   L-Histidine <-> Ammonia + Urocanate  (cytosol)
   Genes: G-9038 or G-9037 or HS01466

289. _UROCANATE_HYDRATASE_RXN_Afia
   Urocanate + H2O -> 3-(5-oxo-1,4-dihydroimidazol-4-yl)propanoic acid  (cytosol)
   Genes: G-303 or G-9042

290. _IMIDAZOLONEPROPIONASE_RXN_Afia
   3-(5-oxo-1,4-dihydroimidazol-4-yl)propanoic acid + H2O <-> N-Formimidoyl-L-glutamate  (cytosol)
   Genes: G-304 or G-9043

291. _FORMIMINOGLUTAMATE_DEIMINASE_RXN_Afia
   H2O + N-Formimidoyl-L-glutamate <-> Ammonia + N-Formyl-L-glutamate  (cytosol)
   Genes: G-9040

292. _N_FORMYLGLUTAMATE_DEFORMYLASE_RXN_Afia
   N-Formyl-L-glutamate + H2O -> L-Glutamate + Formate  (cytosol)
   Genes: G-9041

293. _GARTRANSFORMYL2_RXN_Afia
   N1-(5-Phospho-D-ribosyl)glycinamide + Formate + ATP -> PROTON cy + N2-Formyl-N1-(5-phospho-D-ribosyl)glycinamide + ADP + Phosphate  (cytosol)
   Genes: G-11184 or EG11809

294. _RXN_15123_Afia
   2-iminiobutanoate + H2O + PROTON cy -> 2-Oxobutanoate + Ammonia  (cytosol)
   Genes: STM4458

295. _ACETOOHBUTSYN_RXN_Afia
   PROTON cy + Pyruvate + 2-Oxobutanoate <-> (S)-2-Aceto-2-hydroxybutanoate + CO2  (cytosol)
   Genes: G-9238 or G-9236 or G-34518 or G-34519 or EG10501 or G8221 or EG10502 or EG10494 or EG10499 or EG10500

296. _ACETOOHBUTREDUCTOISOM_RXN_Afia
   PROTON cy + (S)-2-Aceto-2-hydroxybutanoate + Nicotinamide adenine dinucleotide phosphate - reduced -> (R)-2,3-Dihydroxy-3-methylpentanoate + Nicotinamide adenine dinucleotide phosphate  (cytosol)
   Genes: G-34522 or EG10495

297. _DIHYDROXYMETVALDEHYDRAT_RXN_Afia
   (R)-2,3-Dihydroxy-3-methylpentanoate -> (S)-3-Methyl-2-oxopentanoate + H2O  (cytosol)
   Genes: G-9240 or G-9250 or G-34523 or EG10496

298. _RXN_16062_Afia
   (S)-2-Aceto-2-hydroxybutanoate + Nicotinamide adenine dinucleotide - reduced + PROTON cy -> (R)-2,3-Dihydroxy-3-methylpentanoate + Nicotinamide adenine dinucleotide  (cytosol)
   Genes: G-9239 or G-9251

299. _TETRAACYLDISACC4KIN_RXN_Afia
   Lipid A Disaccharide + ATP <-> PROTON cy + 2,3,2'3'-Tetrakis(beta-hydroxymyristoyl)-D-glucosaminyl-1,6-beta-D-glucosamine 1,4'-bisphosphate + ADP  (cytosol)
   Genes: EG11409

300. _KDOTRANS_RXN_Afia
   CMP-3-deoxy-alpha-D-manno-octulosonic acid + 2,3,2'3'-Tetrakis(beta-hydroxymyristoyl)-D-glucosaminyl-1,6-beta-D-glucosamine 1,4'-bisphosphate <-> KDO-lipid IV(A) + CMP + PROTON cy  (cytosol)
   Genes: G-11884 or G-11886 or EG10520

301. _LIPIDADISACCHARIDESYNTH_RXN_Afia
   2,3-Bis(3-hydroxytetradecanoyl)-beta-D-glucosaminyl 1-phosphate + UDP-2,3-bis(3-hydroxytetradecanoyl)glucosamine <-> PROTON cy + Lipid A Disaccharide + UDP  (cytosol)
   Genes: EG10546

302. _27760_RXN_Afia
   PROTON cy + 2-C-methyl-D-erythritol 4-phosphate + CTP <-> 4-(cytidine 5'-diphospho)-2-C-methyl-D-erythritol + Diphosphate  (cytosol)
   Genes: AT2G02500 or G7423

303. _271148_RXN_Afia
   4-(cytidine 5'-diphospho)-2-C-methyl-D-erythritol + ATP <-> PROTON cy + 2-phospho-4-(cytidine 5'-diphospho)-2-C-methyl-D-erythritol + ADP  (cytosol)
   Genes: G-9274 or EG11294

304. _RXN0_302_Afia
   2-phospho-4-(cytidine 5'-diphospho)-2-C-methyl-D-erythritol <-> 2-C-methyl-D-erythritol 2,4-cyclodiphosphate + CMP  (cytosol)
   Genes: AT1G63970 or EG11816

305. _RXN_15878_Afia
   2-C-methyl-D-erythritol 2,4-cyclodiphosphate + Flavodoxin (reduced) - obsolete -> 1-hydroxy-2-methyl-2-(E)-butenyl 4-diphosphate + Flavodoxin (oxidized) - obsolete + H2O + PROTON cy  (cytosol)
   Genes: EG10370

306. _ISPH2_RXN_Afia
   1-hydroxy-2-methyl-2-(E)-butenyl 4-diphosphate + 2 PROTON cy + 2 Reduced ferredoxin -> Isopentenyl diphosphate + 2 Oxidized ferredoxin + H2O  (cytosol)
   Genes: AT4G34350 or EG11081

307. _IPPISOM_RXN_Afia
   Isopentenyl diphosphate <-> Dimethylallyl diphosphate  (cytosol)
   Genes: G-80645 or G-80641 or YPL117C or AT5G16440 or AT3G02780 or G-11191 or HS07522 or HS00895 or G7508

308. _GPPSYN_RXN_Afia
   Dimethylallyl diphosphate + Isopentenyl diphosphate -> Geranyl diphosphate + Diphosphate  (cytosol)
   Genes: YJL167W or G-9077 or AT5G47770 or G-9296 or G-9295 or AT2G34630 or GGPS1-C or HS07859 or HS08528 or G-11193 or G-15524 or G-15939 or G-15940 or G-17857 or G-43989 or G-44303 or EG10508

309. _FPPSYN_RXN_Afia
   Geranyl diphosphate + Isopentenyl diphosphate -> Farnesyl diphosphate + Diphosphate  (cytosol)
   Genes: YJL167W or AT4G17190 or G-9077 or G-9269 or AT5G47770 or GGPS1-C or SGN-U313326 or HS07859 or HS08528 or G-11193 or G185E-7675 or G-44224 or G-44303 or EG10508

310. _RXN_8992_Afia
   5 Isopentenyl diphosphate + Farnesyl diphosphate -> All-trans-Octaprenyl diphosphate + 5 Diphosphate  (cytosol)
   Genes: EG10017

311. _4OHBENZOATE_OCTAPRENYLTRANSFER_RXN_Afia
   All-trans-Octaprenyl diphosphate + 4-Hydroxybenzoate -> 3-Octaprenyl-4-hydroxybenzoate + Diphosphate  (cytosol)
   Genes: EG11370

312. _3_OCTAPRENYL_4_OHBENZOATE_DECARBOX_RXN_Afia
   PROTON cy + 3-Octaprenyl-4-hydroxybenzoate -> 2-Octaprenylphenol + CO2  (cytosol)
   Genes: G-44163 or EG11396

313. _2_OCTAPRENYLPHENOL_HYDROX_RXN_Afia
   2-Octaprenylphenol + O2 + Nicotinamide adenine dinucleotide phosphate - reduced + PROTON cy -> 2-Octaprenyl-6-hydroxyphenol + H2O + Nicotinamide adenine dinucleotide phosphate  (cytosol)
   Genes: G-55024 or EG11333

314. _2_OCTAPRENYL_6_OHPHENOL_METHY_RXN_Afia
   (S)-S-adenosyl-L-methionine + 2-Octaprenyl-6-hydroxyphenol <-> PROTON cy + 2-Octaprenyl-6-methoxyphenol + S-Adenosyl-L-homocysteine  (cytosol)
   Genes: EG11143

315. _2_OCTAPRENYL_6_METHOXYPHENOL_HYDROX_RXN_Afia
   2-Octaprenyl-6-methoxyphenol + O2 + Nicotinamide adenine dinucleotide phosphate - reduced + PROTON cy -> 2-Octaprenyl-6-methoxy-1,4-benzoquinol + H2O + Nicotinamide adenine dinucleotide phosphate  (cytosol)
   Genes: G-55024 or EG11324

316. _2_OCTAPRENYL_METHOXY_BENZOQ_METH_RXN_Afia
   (S)-S-adenosyl-L-methionine + 2-Octaprenyl-6-methoxy-1,4-benzoquinol <-> PROTON cy + S-Adenosyl-L-homocysteine + 2-Octaprenyl-3-methyl-6-methoxy- 1,4-benzoquinol  (cytosol)
   Genes: EG11473

317. _RXN_9229_Afia
   (S)-S-adenosyl-L-methionine + 2-heptaprenyl-3-methyl-5-hydroxy-6-methoxy-1,4-benzoquinol <-> PROTON cy + 2-[(2E,6E,10E,14E,18E,22E)-3,7,11,15,19,23,27-heptamethyloctacosa-2,6,10,14,18,22,26-heptaen-1-yl]-5,6-dimethoxy-3-methylbenzene-1,4-diol + S-Adenosyl-L-homocysteine  (cytosol)

318. _RXN_9227_Afia
   (S)-S-adenosyl-L-methionine + 2-[(2E,6E,10E,14E,18E,22E)-3,7,11,15,19,23,27-heptamethyloctacosa-2,6,10,14,18,22,26-heptaen-1-yl]-6-methoxybenzene-1,4-diol <-> PROTON cy + 2-methoxy-3-methyl-6-all-trans-heptaprenyl-1,4-benzoquinol + S-Adenosyl-L-homocysteine  (cytosol)

319. _RXN_9225_Afia
   (S)-S-adenosyl-L-methionine + 2-heptaprenyl-6-hydroxyphenol <-> PROTON cy + 2-[(2E,6E,10E,14E,18E,22E)-3,7,11,15,19,23,27-heptamethyloctacosa-2,6,10,14,18,22,26-heptaen-1-yl]-6-methoxyphenol + S-Adenosyl-L-homocysteine  (cytosol)

320. _RXN_9242_Afia
   (S)-S-adenosyl-L-methionine + 2-methoxy-6-[(2E,6E,10E,14E,18E,22E,26E,30E)-3,7,11,15,19,23,27,31,35-nonamethylhexatriaconta-2,6,10,14,18,22,26,30,34-nonaen-1-yl]benzene-1,4-diol <-> PROTON cy + 2-methoxy-3-methyl-6-all-trans-nonaprenyl-1,4-benzoquinol + S-Adenosyl-L-homocysteine  (cytosol)

321. _21164_RXN_Afia
   (S)-S-adenosyl-L-methionine + 3-demethylubiquinol-9 <-> PROTON cy + 2,3-dimethoxy-5-methyl-6-[(2E,6E,10E,14E,18E,22E,26E,30E)-3,7,11,15,19,23,27,31,35-nonamethylhexatriaconta-2,6,10,14,18,22,26,30,34-nonaen-1-yl]benzene-1,4-diol + S-Adenosyl-L-homocysteine  (cytosol)
   Genes: G-10586

322. _RXN_9240_Afia
   (S)-S-adenosyl-L-methionine + 2-nonaprenyl-6-hydroxyphenol <-> PROTON cy + 2-methoxy-6-(all-trans-nonaprenyl)phenol + S-Adenosyl-L-homocysteine  (cytosol)

323. _RXN_9237_Afia
   (S)-S-adenosyl-L-methionine + 2-decaprenyl-5-hydroxy-6-methoxy-3-methyl-1,4-benzoquinol <-> PROTON cy + Q10h2 + S-Adenosyl-L-homocysteine  (cytosol)
   Genes: HS05632 or G-55027

324. _RXN_9235_Afia
   (S)-S-adenosyl-L-methionine + 2-[(2E,6E,10E,14E,18E,22E,26E,30E,34E)-3,7,11,15,19,23,27,31,35,39-decamethyltetraconta-2,6,10,14,18,22,26,30,34,38-decaen-1-yl]-6-methoxybenzene-1,4-diol <-> PROTON cy + 2-decaprenyl-6-methoxy-3-methyl-1,4-benzoquinol + S-Adenosyl-L-homocysteine  (cytosol)
   Genes: HS03347 or G-55028

325. _RXN_9233_Afia
   (S)-S-adenosyl-L-methionine + 2-decaprenyl-6-hydroxyphenol <-> PROTON cy + 2-[(2E,6E,10E,14E,18E,22E,26E,30E,34E)-3,7,11,15,19,23,27,31,35,39-decamethyltetraconta-2,6,10,14,18,22,26,30,34,38-decaen-1-yl]-6-methoxyphenol + S-Adenosyl-L-homocysteine  (cytosol)
   Genes: G-55027

326. _RXN_11475_Afia
   (S)-S-adenosyl-L-methionine + Malonyl-[acyl-carrier protein] <-> Malonyl-[acp] methyl ester + S-Adenosyl-L-homocysteine  (cytosol)
   Genes: EG10119

327. _DHHB_METHYLTRANSFER_RXN_Afia
   (S)-S-adenosyl-L-methionine + 2-Octaprenyl-3-methyl-5-hydroxy-6-methoxy-1,4-benzoquinol <-> PROTON cy + Ubiquinol-8 + S-Adenosyl-L-homocysteine  (cytosol)
   Genes: EG11143

328. _RXN_13826_Afia
   (S)-S-adenosyl-L-methionine + NNXVOJHDIACVHI-DLNMIVMTSA-H <-> Precorrin 8 + S-Adenosyl-L-homocysteine + 2 PROTON cy  (cytosol)
   Genes: G-489

329. _RXN_13824_Afia
   (S)-S-adenosyl-L-methionine + Precorrin 6B + PROTON cy <-> NNXVOJHDIACVHI-DLNMIVMTSA-H + S-Adenosyl-L-homocysteine + CO2  (cytosol)
   Genes: G-489